filtered-Reactions.tbl (DriesClose/Validation-PaRMMoSaHN): caffeoylglucarate biosynthesis
Organism: an organism or community that the file does not name
6 reactions and 3 genes.

1. 4-Coumarate:CoA ligase (AMP-forming) (rxn01182_c0), EC 6.2.1.12
   ATP + CoA + 4-Coumarate → H+ + AMP + PPi + 4-Coumaroyl-CoA  (cytosol)
   Genes: OCPOBL_00465 or OCPOBL_19090 or OCPOBL_28280

2. Caffeate:CoA ligase (AMP-forming) (rxn01427_c0), EC 6.2.1.12
   ATP + CoA + Caffeate → H+ + AMP + PPi + Caffeoyl-CoA  (cytosol)
   Genes: OCPOBL_00465 or OCPOBL_19090 or OCPOBL_28280

3. Ferulate:CoA ligase (AMP-forming) (rxn01571_c0), EC 6.2.1.12
   ATP + CoA + Ferulate → H+ + AMP + PPi + Feruloyl-CoA  (cytosol)
   Genes: OCPOBL_00465 or OCPOBL_19090 or OCPOBL_28280

4. Sinapate:CoA ligase (AMP-forming) (rxn01590_c0), EC 6.2.1.12
   ATP + CoA + Sinapate → H+ + AMP + PPi + Sinapoyl-CoA  (cytosol)
   Genes: OCPOBL_00465 or OCPOBL_19090 or OCPOBL_28280

5. trans-Cinnamate:CoA ligase (AMP-forming) (rxn01613_c0), EC 6.2.1.12
   ATP + CoA + (E)-Cinnamate → H+ + AMP + PPi + Cinnamoyl-CoA  (cytosol)
   Genes: OCPOBL_00465 or OCPOBL_19090 or OCPOBL_28280

6. 4-coumarate:CoA ligase (AMP-forming) (rxn04437_c0), EC 6.2.1.12
   ATP + CoA + 5-Hydroxyferulate → AMP + PPi + 5-Hydroxyferuloyl-CoA  (cytosol)
   Genes: OCPOBL_00465 or OCPOBL_19090 or OCPOBL_28280